One subsystem of 82135.15 (emmamglass/ProbioticsAndWomensHealth), a genome-scale metabolic model of Fannyhessea vaginae: 3 reactions and 4 genes.
The model file names no subsystems; reactions are grouped by the subsystem or pathway that their identifiers have in BiGG, VMH, KEGG or MetaCyc, so a group may be only a fragment of its pathway.
Gene identifiers with a prefix, such as olo:ADJ70_06975, appear to be sequence matches in KEGG and can belong to other species.

- L-Alanine <=> D-Alanine in the cytosol. ALAR (EC 5.1.1.1), encoded by olo:ADJ70_06975.
- 2 D-Alanine + ATP => ADP + Phosphate + H+ + Ala-Ala in the cytosol. ALAALAr (EC 6.3.2.4), encoded by ols:Olsu_0004.
- (Ribitol phosphate)n + ATP + D-Alanine <=> O-D-Alanyl-poly(ribitol phosphate) + PPi + AMP + H+ in the cytosol. D-Alanine:poly(ribitol phosphate) ligase (AMP-forming) (EC 6.1.1.13), encoded by ols:Olsu_0509 or css:Cst_c16670.

Genes: ols:Olsu_0004, ols:Olsu_0509, css:Cst_c16670, olo:ADJ70_06975

Subsystem: D-Alanine metabolism